AGORA2 Enterococcus faecalis B4270: Pentose phosphate pathway
Organism: Enterococcus faecalis B4270
20 reactions and 16 genes.

reaction | equation | compartment | EC | gene rule | PMID
DRBK: Deoxyribokinase | ATP + 2-deoxy-D-ribose → 2-deoxy-D-ribose 5-phosphate(2-) + ADP + H+ | cytosol | 2.7.1.15 | SQG_RS05195 | -
DRPAr: 2-Deoxy-D-ribose-5-phosphate acetaldehyde-lyase | 2-deoxy-D-ribose 5-phosphate(2-) ⇌ Acetaldehyde + Glyceraldehyde 3-phosphate | cytosol | 4.1.2.4 | SQG_RS04715 | -
TKT1: Transketolase | alpha-D-Ribose 5-phosphate + D-xylulose 5-phosphate(2-) ⇌ Glyceraldehyde 3-phosphate + Sedoheptulose 7-phosphate | cytosol | 2.2.1.1 | 1157405.3.1503_42.peg | -
TKT2: Transketolase | D-Erythrose 4-phosphate + D-xylulose 5-phosphate(2-) ⇌ D-Fructose 6-phosphate + Glyceraldehyde 3-phosphate | cytosol | 2.2.1.1 | 1157405.3.1503_42.peg | -
PFK_3: ATPSedoheptulose 7-phosphate 1-phosphotransferase | ATP + Sedoheptulose 7-phosphate → ADP + H+ + Sedoheptulose 1,7-bisphosphate | cytosol | 2.7.1.11 | SQG_RS11495 | -
FBA3: Sedoheptulose 1,7-bisphosphate D-glyceraldehyde-3-phosphate-lyase | Sedoheptulose 1,7-bisphosphate ⇌ Dihydroxyacetone phosphate + D-Erythrose 4-phosphate | cytosol | 4.1.2.13 | SQG_RS12155 | -
r0570: 2-Deoxy-D-Ribose 1-Phosphate 1, 5-Phosphomutase Ec:5.4.2.7 | 2-Deoxy-D-ribose 1-phosphate ⇌ 2-deoxy-D-ribose 5-phosphate(2-) | cytosol | 5.4.2.7 | SQG_RS04755 | -
G6PDH2: glucose 6-phosphate dehydrogenase | D-Glucose 6-phosphate + NADP+ → 6-phospho-D-glucono-1,5-lactone + H+ + NADPH | cytosol | - | SQG_RS11290 | -
PGL: 6-Phosphogluconolactonase | 6-phospho-D-glucono-1,5-lactone + H2O → 6-Phospho-D-gluconate + H+ | cytosol | 3.1.1.31 | 1157405.3.1824_32.peg | -
EDD: 6-phosphogluconate dehydratase | 6-Phospho-D-gluconate → 2-Dehydro-3-deoxy-D-gluconate 6-phosphate + H2O | cytosol | 4.2.1.12 | - | -
EDA: 2-dehydro-3-deoxy-phosphogluconate aldolase | 2-Dehydro-3-deoxy-D-gluconate 6-phosphate → Glyceraldehyde 3-phosphate + Pyruvate | cytosol | 4.1.2.14 | - | -
GND: Phosphogluconate Dehydrogenase | 6-Phospho-D-gluconate + NADP+ → CO2 + NADPH + D-ribulose 5-phosphate(2-) | cytosol | 1.1.1.351, 1.1.1.44 | 1157405.3.2941_18.peg or 1157405.3.992_18.peg | -
RPE: Ribulose 5-Phosphate 3-Epimerase | D-ribulose 5-phosphate(2-) ⇌ D-xylulose 5-phosphate(2-) | cytosol | 5.1.3.1 | SQG_RS05940 | -
RPI: Ribose-5-Phosphate Isomerase | alpha-D-Ribose 5-phosphate ⇌ D-ribulose 5-phosphate(2-) | cytosol | 5.3.1.6 | SQG_RS04805 | -
GLCDe: Glucose dehydrogenase (ubiquinone-8 as acceptor) | D-glucose [extracellular space] + H2O [extracellular space] + Ubiquinone-8 [cytosol] → D-gluconate [extracellular space] + H+ [extracellular space] + Ubiquinol-8 [cytosol] | several | - | - | -
GNK: gluconokinase | ATP + D-gluconate → 6-Phospho-D-gluconate + ADP + H+ | cytosol | 2.7.1.12 | SQG_RS06465 | -
PPM: Phosphopentomutase | alpha-D-Ribose 1-phosphate ⇌ alpha-D-Ribose 5-phosphate | cytosol | 5.4.2.-, 5.4.2.2, 5.4.2.7 | SQG_RS04755 | -
PRPPS: Phosphoribosylpyrophosphate Synthetase | ATP + alpha-D-Ribose 5-phosphate ⇌ AMP + H+ + 5-Phospho-alpha-D-ribose 1-diphosphate | cytosol | 2.7.6.1 | SQG_RS16475 or SQG_RS06135 | -
RBK: Ribokinase | ATP + D-ribose → ADP + H+ + alpha-D-Ribose 5-phosphate | cytosol | 2.7.1.15 | SQG_RS05195 | -
XYLK: Xylulokinase | ATP + D-xylulose → ADP + H+ + D-xylulose 5-phosphate(2-) | cytosol | 2.7.1.17 | SQG_RS09155 | -

Genes: SQG_RS05195, SQG_RS04715, SQG_RS12155, SQG_RS11290, 1157405.3.2941_18.peg, 1157405.3.992_18.peg, SQG_RS06465, SQG_RS11495, 1157405.3.1824_32.peg, SQG_RS04755, SQG_RS16475, SQG_RS06135, SQG_RS05940, SQG_RS04805, 1157405.3.1503_42.peg, SQG_RS09155